One subsystem of Treponema_bryantii_NK4A124_[TrebryNK4A124_FD] (thh32/MiMiC2), a genome-scale metabolic model of Treponema bryantii NK4A124: 12 reactions and 3 genes.

- L-Malate ⇌ H2O + Fumarate in the cytosol. (S)-malate hydro-lyase (fumarate-forming) (EC 4.2.1.2), encoded by scaffold00003_83525_84904.
- Fumarate + Menaquinol 8 → Succinate + Menaquinone 8 in the cytosol. fumarate reductase (EC 1.3.5.4), encoded by scaffold00003_97860_99167.
- Fumarate [cytosol] + mql7 [extracellular space] ⇌ Succinate [cytosol] + Menaquinone 7 [extracellular space]. succinate dehydrogenase (menaquinol 7:0 proton) (EC 1.3.5.4), encoded by scaffold00003_97860_99167.
- Fumarate + 2-Demethylmenaquinol 8 → Succinate + 2-Demethylmenaquinone 8 in the cytosol. fumarate reductase (EC 1.3.5.4), encoded by scaffold00003_97860_99167.
- Fumarate [cytosol] + methymenaquinol 7 [extracellular space] → Succinate [cytosol] + methylmenaquinone 7 [extracellular space]. succinate dehydrogenase (methylmenaquinol 7: 0proton) (EC 1.3.5.4), encoded by scaffold00003_97860_99167.
- Citrate ⇌ Isocitrate in the cytosol. citrate hydroxymutase (EC 4.2.1.3, 4.2.1.4), encoded by scaffold00015_59669_57522.
- Isocitrate ⇌ H2O + cis-Aconitate in the cytosol. isocitrate hydro-lyase (cis-aconitate-forming) (EC 4.2.1.3, 4.2.1.4), encoded by scaffold00015_59669_57522.
- Citrate ⇌ H2O + cis-Aconitate in the cytosol. citrate hydro-lyase (cis-aconitate-forming) (EC 4.2.1.3, 4.2.1.4), encoded by scaffold00015_59669_57522.
- D-threo-Isocitric acid ⇌ H2O + cis-Aconitate in the cytosol. isocitrate hydro-lyase (cis-aconitate-forming) (EC 4.2.1.3, 4.2.1.4), encoded by scaffold00015_59669_57522.
- D-erythro-Isocitric acid ⇌ H2O + cis-Aconitate in the cytosol. isocitrate hydro-lyase (cis-aconitate-forming) (EC 4.2.1.3, 4.2.1.4), encoded by scaffold00015_59669_57522.
- Citrate ⇌ D-threo-Isocitric acid in the cytosol. citrate hydroxymutase (EC 4.2.1.3, 4.2.1.4), encoded by scaffold00015_59669_57522.
- Citrate ⇌ D-erythro-Isocitric acid in the cytosol. citrate hydroxymutase (EC 4.2.1.3, 4.2.1.4), encoded by scaffold00015_59669_57522.

Genes: scaffold00003_83525_84904, scaffold00015_59669_57522, scaffold00003_97860_99167

Subsystem: TCA cycle I (prokaryotic)